filtered-Reactions.tbl (DriesClose/Validation-PaRMMoSaHN): mono-trans, poly-cis decaprenyl phosphate biosynthesis
Organism: an organism or community that the file does not name
4 reactions and 3 genes.

- Isopentenyldiphosphate <=> DMAPP in the cytosol. Isopentenyl-diphosphate delta3-delta2-isomerase (EC 5.3.3.2), encoded by KDHFCO_02235. KEGG R01123; MetaNetX MNXR100796.
- Isopentenyldiphosphate + DMAPP <=> PPi + H+ + Geranyldiphosphate in the cytosol. Dimethylallyl-diphosphate:isopentenyl-diphosphate (EC 2.5.1.1), encoded by KDHFCO_08770. KEGG R01658; MetaNetX MNXR97512.
- Isopentenyl phosphate <=> DMAP in the cytosol. Isopentenyl phosphate isomerase (EC 5.3.3.2), encoded by KDHFCO_02235.
- 7 Isopentenyldiphosphate + (2Z,6E)-Farnesyl diphosphate => 7 PPi + 9 H+ + (2Z,6Z,10Z,14Z,18Z,22Z,26Z,30Z,34E)-Decaprenyl diphosphate in the cytosol. (2Z,6E)-farnesyl-diphosphate:isopentenyl-diphosphate farnesylcistransferase (adding 7 isopentenyl units) (EC 2.5.1.86), encoded by KDHFCO_12535.

Genes: KDHFCO_02235, KDHFCO_08770, KDHFCO_12535